One subsystem of AGORA2 Clostridium beijerinckii NCIMB 8052, a genome-scale metabolic model of Clostridium beijerinckii NCIMB 8052, version 2.01: 18 reactions and 41 genes.

1. Deoxyribokinase, EC 2.7.1.15
   ATP + 2-deoxy-D-ribose => 2-deoxy-D-ribose 5-phosphate(2-) + ADP + H+  (cytosol)
   Genes: g.689.peg.3266
   Rhea 30874; KEGG R02750; MetaNetX MNXR97781

2. 2-Deoxy-D-ribose-5-phosphate acetaldehyde-lyase, EC 4.1.2.4
   2-deoxy-D-ribose 5-phosphate(2-) <=> Acetaldehyde + Glyceraldehyde 3-phosphate  (cytosol)
   Genes: g.689.peg.3442 or g.689.peg.2540 or g.689.peg.5137
   MetaNetX MNXR50871

3. 2-dehydro-3-deoxy-D-gluconate-6-phosphate, EC 4.1.2.14
   2-Dehydro-3-deoxy-D-gluconate 6-phosphate <=> Glyceraldehyde 3-phosphate + Pyruvate  (cytosol)
   Genes: 290402.41.2272_1.peg or 290402.41.476_1.peg
   MetaNetX MNXR55318

4. Transaldolase, EC 2.2.1.2
   Glyceraldehyde 3-phosphate + Sedoheptulose 7-phosphate <=> D-Erythrose 4-phosphate + D-Fructose 6-phosphate  (cytosol)
   Genes: 290402.41.2472_41.peg or 290402.41.2844_41.peg or 290402.41.4626_41.peg or 290402.41.4825_41.peg
   KEGG R01827; MetaNetX MNXR104715

5. Sedoheptulose 1,7-bisphosphate D-glyceraldehyde-3-phosphate-lyase, EC 4.1.2.13
   Sedoheptulose 1,7-bisphosphate <=> Dihydroxyacetone phosphate + D-Erythrose 4-phosphate  (cytosol)
   Genes: g.689.peg.1589 or g.689.peg.2142
   MetaNetX MNXR2186

6. Transketolase, EC 2.2.1.1
   D-Erythrose 4-phosphate + D-xylulose 5-phosphate(2-) <=> D-Fructose 6-phosphate + Glyceraldehyde 3-phosphate  (cytosol)
   Genes: 290402.41.229_44.peg or 290402.41.230_43.peg or 290402.41.2473_42.peg or 290402.41.4625_42.peg or 290402.41.4824_42.peg or 290402.41.5058_43.peg or 290402.41.5059_44.peg or 290402.41.547_42.peg or 290402.41.560_44.peg or 290402.41.561_43.peg
   KEGG R01830; MetaNetX MNXR104869

7. Transketolase, EC 2.2.1.1
   alpha-D-Ribose 5-phosphate + D-xylulose 5-phosphate(2-) <=> Glyceraldehyde 3-phosphate + Sedoheptulose 7-phosphate  (cytosol)
   Genes: 290402.41.229_44.peg or 290402.41.230_43.peg or 290402.41.2473_42.peg or 290402.41.4625_42.peg or 290402.41.4824_42.peg or 290402.41.5058_43.peg or 290402.41.5059_44.peg or 290402.41.547_42.peg or 290402.41.560_44.peg or 290402.41.561_43.peg
   MetaNetX MNXR104868

8. ATPSedoheptulose 7-phosphate 1-phosphotransferase, EC 2.7.1.11
   ATP + Sedoheptulose 7-phosphate => ADP + H+ + Sedoheptulose 1,7-bisphosphate  (cytosol)
   Genes: g.689.peg.4903 or g.689.peg.304
   MetaNetX MNXR4174

9. 2-Deoxy-D-Ribose 1-Phosphate 1, 5-Phosphomutase Ec:5.4.2.7
   2-Deoxy-D-ribose 1-phosphate <=> 2-deoxy-D-ribose 5-phosphate(2-)  (cytosol)
   Genes: g.689.peg.2754
   MetaNetX MNXR4396

10. Phosphogluconate Dehydrogenase, EC 1.1.1.351, 1.1.1.44
   6-Phospho-D-gluconate + NADP+ => CO2 + NADPH + D-ribulose 5-phosphate(2-)  (cytosol)
   Genes: 290402.41.2263_18.peg
   Rhea 10119; KEGG R01528; MetaNetX MNXR100389

11. Ribulose 5-Phosphate 3-Epimerase, EC 5.1.3.1
   D-ribulose 5-phosphate(2-) <=> D-xylulose 5-phosphate(2-)  (cytosol)
   Genes: (g.689.peg.4459 or g.689.peg.514 or g.689.peg.1291 or g.689.peg.4205) or (g.689.peg.4030 or g.689.peg.1922)
   KEGG R01529; MetaNetX MNXR104083

12. Ribose-5-Phosphate Isomerase, EC 5.3.1.6
   alpha-D-Ribose 5-phosphate <=> D-ribulose 5-phosphate(2-)  (cytosol)
   Genes: 290402.41.232_40.peg or 290402.41.420_40.peg
   MetaNetX MNXR104084

13. Phosphopentomutase, EC 5.4.2.-, 5.4.2.2, 5.4.2.7
   alpha-D-Ribose 1-phosphate <=> alpha-D-Ribose 5-phosphate  (cytosol)
   Genes: g.689.peg.2754 or g.689.peg.4036
   MetaNetX MNXR103115

14. Phosphoribosylpyrophosphate Synthetase, EC 2.7.6.1
   ATP + alpha-D-Ribose 5-phosphate <=> AMP + H+ + 5-Phospho-alpha-D-ribose 1-diphosphate  (cytosol)
   Genes: g.689.peg.1018 or g.689.peg.5276 or g.689.peg.1260
   MetaNetX MNXR103215

15. Ribokinase, EC 2.7.1.15
   ATP + D-ribose => ADP + H+ + alpha-D-Ribose 5-phosphate  (cytosol)
   Genes: g.689.peg.3266
   MetaNetX MNXR103431

16. D-Ribulokinase, EC 2.7.1.47
   ATP + D-ribulose => ADP + H+ + D-ribulose 5-phosphate(2-)  (cytosol)
   Genes: g.689.peg.4418 or g.689.peg.4279

17. L-ribulokinase (L-ribulose), EC 2.7.1.16
   ATP + L-Ribulose => ADP + H+ + L-Ribulose 5-phosphate  (cytosol)
   Genes: g.689.peg.4418
   MetaNetX MNXR5448

18. Xylulokinase, EC 2.7.1.17
   ATP + D-xylulose => ADP + H+ + D-xylulose 5-phosphate(2-)  (cytosol)
   Genes: g.689.peg.1234
   KEGG R01639; MetaNetX MNXR105255

Subsystem: Pentose phosphate pathway